Pyrimidine metabolism in Saccharomyces cerevisiae S288C
Subsystem of Model Exported from COBRA Toolbox (hongzhonglu/yeast_GEM_multi_omics_analysis), a genome-scale metabolic model of Saccharomyces cerevisiae S288C. It holds 56 reactions and 32 genes.

- 2 ATP + bicarbonate + H2O + L-glutamine => 2 ADP + carbamoyl phosphate + 2 H+ + L-glutamate + phosphate in the cytoplasm. carbamoyl-phosphate synthase (glutamine-hydrolysing), encoded by URA2 and CPA2 and CPA1.
- carbamoyl phosphate + L-aspartate => H+ + N-carbamoyl-L-aspartate + phosphate in the cytoplasm. aspartate carbamoyltransferase, encoded by URA2.
- (S)-dihydroorotate + H2O <=> H+ + N-carbamoyl-L-aspartate in the cytoplasm. dihydroorotase, encoded by URA4.
- dCMP + H+ + H2O <=> ammonium + dUMP in the cytoplasm. dCMP deaminase, encoded by DCD1.
- 5,10-methylenetetrahydrofolate + dUMP => dihydrofolic acid + dTMP in the cytoplasm. thymidylate synthase, encoded by CDC21.
- dTMP + H2O => phosphate + thymidine in the cytoplasm. 5'-nucleotidase (dTMP), encoded by YGK1 or YBR242W.
- ATP + thymidine => ADP + dTMP + H+ in the cytoplasm. thymidine kinase (ATP:thymidine), no gene assigned.
- ATP + dUMP => ADP + dUDP in the cytoplasm. uridylate kinase (dUMP), encoded by URA6.
- ATP + dUDP <=> ADP + dUTP in the cytoplasm. nucleoside diphosphate kinase, encoded by YNK1.
- dUTP + H2O => diphosphate + dUMP + H+ in the cytoplasm. dUTP diphosphatase, encoded by HAM1 or DUT1.
- dUMP + H2O => 2'-deoxyuridine + phosphate in the cytoplasm. 5'-nucleotidase (dUMP), no gene assigned.
- 2'-deoxyuridine + ATP => ADP + dUMP + H+ in the cytoplasm. deoxyuridine kinase (ATP:deoxyuridine), no gene assigned.
- (S)-dihydroorotate + fumarate => orotate + succinate in the cytoplasm. dihydoorotic acid dehydrogenase, encoded by URA1.
- diphosphate + orotidine 5'-(dihydrogen phosphate) <=> orotate + PRPP in the cytoplasm. orotate phosphoribosyltransferase, encoded by URA5 or URA10.
- PRPP + uracil => diphosphate + UMP in the cytoplasm. uracil phosphoribosyltransferase, encoded by FUR1.
- ATP + UMP => ADP + UDP in the cytoplasm. UMP kinase, encoded by URA6.
- H2O + UDP => H+ + phosphate + UMP in the cytoplasm. nucleoside diphosphatase, encoded by GDA1.
- ATP + dTDP => ADP + dTTP in the cytoplasm. nucleoside diphosphate kinase, encoded by YNK1.
- ATP + UDP => ADP + UTP in the cytoplasm. nucleoside-diphosphate kinase (ATP:UDP), encoded by YNK1.
- ATP + H2O + L-glutamine + UTP => ADP + CTP + 2 H+ + L-glutamate + phosphate in the cytoplasm. CTP synthase (glutamine), encoded by URA7 or URA8.
- CTP + H+ + TRX1 => dCTP + H2O + TRX1 disulphide in the cytoplasm. ribonucleoside-triphosphate reductase (CTP), encoded by TRX2. alternative MetaNetX ID MNXR137378 (PR #220) | model.S(601,742) curated (PR #222)
- ammonium + ATP + UTP => ADP + CTP + 2 H+ + phosphate in the cytoplasm. CTP synthase (NH3), encoded by URA7 or URA8.
- H+ + UTP + TRX1 => dUTP + H2O + TRX1 disulphide in the cytoplasm. ribonucleoside-triphosphate reductase (UTP), encoded by TRX2. alternative MetaNetX ID MNXR137379 (PR #220) | model.S(601,744) curated (PR #222)
- H+ + orotidine 5'-(dihydrogen phosphate) => CO2 + UMP in the cytoplasm. orotidine-5'-phosphate decarboxylase, encoded by URA3.
- CDP + H+ + TRX1 => dCDP + H2O + TRX1 disulphide in the cytoplasm. ribonucleotide reductase, encoded by RNR1 or RNR4 or RNR3 or RNR2. alternative MetaNetX ID MNXR137339 (PR #220) | model.S(607,748) curated (PR #222)
- ATP + UMP => ADP + UDP in the cytoplasm. UMP kinase, encoded by URA6.
- ATP + dUMP => ADP + dUDP in the cytoplasm. uridylate kinase (dUMP), encoded by URA6.
- dCMP + H2O => deoxycytidine + phosphate in the cytoplasm. 5'-nucleotidase (dCMP), encoded by YGK1 or YBR242W.
- CMP + H2O => cytosine + ribose-5-phosphate in the cytoplasm. CMP nucleosidase, no gene assigned.
- cytosine + H+ + H2O => ammonium + uracil in the cytoplasm. cytosine deaminase, encoded by FCY1.
- ribose-5-phosphate + uracil <=> H2O + pseudouridine 5'-phosphate in the cytoplasm. yUMP synthetase, encoded by DEG1 or PUS2 or PUS4 or PUS1.
- phosphate + uridine <=> alpha-D-ribose 1-phosphate(2-) + uracil in the cytoplasm. pyrimidine-nucleoside phosphorylase (uracil), no gene assigned.
- ATP + CMP => ADP + CDP in the cytoplasm. cytidylate kinase (CMP), encoded by URA6.
- ATP + CDP => ADP + CTP in the cytoplasm. nucleoside diphosphate kinase, encoded by YNK1.
- CDP + H+ + TRX1 => dCDP + H2O + TRX1 disulphide in the cytoplasm. ribonucleotide reductase, encoded by RNR1 or RNR4 or RNR3 or RNR2. alternative MetaNetX ID MNXR137339 (PR #220) | model.S(601,747) curated (PR #222)
- ATP + dCDP => ADP + dCTP in the cytoplasm. nucleoside diphosphate kinase, encoded by YNK1.
- ATP + dCMP <=> ADP + dCDP in the cytoplasm. cytidylate kinase (dCMP), encoded by URA6.
- H2O + uridine 2'-phosphate => phosphate + uridine in the cytoplasm. alkaline phosphatase, no gene assigned.
- ATP + uridine => ADP + H+ + UMP in the cytoplasm. uridine kinase (ATP:uridine), encoded by DAS2 or URK1.
- GTP + uridine => GDP + H+ + UMP in the cytoplasm. uridine kinase (GTP:uridine), encoded by DAS2 or URK1.
- H2O + 3'-UMP => phosphate + uridine in the cytoplasm. Uridine 3'-monophosphate phosphohydrolase, no gene assigned.
- H2O + cytidine 2'-phosphate => cytidine + phosphate in the cytoplasm. alkaline phosphatase, no gene assigned.
- cytidine + GTP => CMP + GDP + H+ in the cytoplasm. cytidine kinase (GTP), encoded by URK1.
- ATP + cytidine => ADP + CMP + H+ in the cytoplasm. cytidine kinase (ATP), encoded by URK1 or DAS2. New rxns from databases curation (PR #304)
- H2O + thymidine 3'-monophosphate => phosphate + thymidine in the cytoplasm. deoxynucleotide 3'-phosphatase, no gene assigned.
- H2O + thymidine 5'-monophosphate => phosphate + thymidine in the cytoplasm. nucleotide-specific phosphatase (thymidine 5'-monophosphate), no gene assigned. added after the Biolog update (PR #149); thymidine 5'-monophosphate_P Source
- H+ + H2O + 5-methylcytosine => ammonium + thymine in the cytoplasm. 5-methylcytosine deaminase, encoded by FCY1. New rxns from databases curation (PR #304)
- ATP + CDP => ADP + CTP in the cytoplasm. nucleoside diphosphate kinase, encoded by YNK1. New rxns from databases curation (PR #304)
- ATP + dADP => ADP + dATP in the cytoplasm. nucleoside diphosphate kinase, encoded by YNK1. New rxns from databases curation (PR #304)
- ATP + dCDP => ADP + dCTP in the cytoplasm. nucleoside diphosphate kinase, encoded by YNK1. New rxns from databases curation (PR #304)
- ATP + dGDP => ADP + dGTP in the cytoplasm. nucleoside diphosphate kinase, encoded by YNK1. New rxns from databases curation (PR #304)
- ATP + dTDP => ADP + dTTP in the cytoplasm. nucleoside diphosphate kinase, encoded by YNK1. New rxns from databases curation (PR #304)
- ATP + GDP => ADP + GTP in the cytoplasm. nucleoside diphosphate kinase, encoded by YNK1. New rxns from databases curation (PR #304)
- ATP + IDP => ADP + ITP in the cytoplasm. nucleoside diphosphate kinase, encoded by YNK1. New rxns from databases curation (PR #304)
- ATP + dIDP <=> ADP + dITP in the cytoplasm. nucleoside diphosphate kinase, encoded by YNK1. New rxns from databases curation (PR #304)
- ATP + dUDP <=> ADP + dUTP in the cytoplasm. nucleoside diphosphate kinase, encoded by YNK1. New rxns from databases curation (PR #304)

Genes: URA2, CPA2, CPA1, URA7, URA8, URK1, FCY1, DCD1, URA4, HAM1, DUT1, URA1, GDA1, YNK1, URA5, URA10, URA3, TRX2, RNR1, RNR4, RNR3, RNR2, CDC21, URA6, FUR1, DAS2, DEG1, PUS2, PUS4, PUS1, YGK1, YBR242W